EMBL GEMs Comamonas terrigena NBRC 13299: Amino acids and related molecules
Organism: Comamonas terrigena NBRC 13299
5 reactions and 2 genes.
The model file names no subsystems; reactions are grouped by the subsystem or pathway that their identifiers have in BiGG, VMH, KEGG or MetaCyc, so a group may be only a fragment of its pathway.

1. Arginase (ARGN_1), EC 3.5.3.1
   L-Arginine + H2O => Urea + L Ornithine  (cytosol)
   Genes: rocF

2. Ornithine transacetylase (ORNTAC_1), EC 2.3.1.35
   N2-Acetyl-L-ornithine + L-Glutamate <=> N-Acetyl-L-glutamate + L Ornithine  (cytosol)

3. Histidinol phosphate transaminase (HSTPTr), EC 2.6.1.9
   L-Glutamate + 3-(Imidazol-4-yl)-2-oxopropyl phosphate => 2-Oxoglutarate + H+ + L-Histidinol phosphate  (cytosol)
   Genes: CT3_RS00385

4. Methylmalonate semialdehyde dehydrogenase  acylating (MMSDHir)
   CoA + NAD+ + S Methylmalonate semialdehyde => CO2 + NADH + Propanoyl-CoA  (cytosol)

5. 5 deoxyribos 5 ylhomocysteinase (RHCYS), EC 4.4.1.21
   H2O + S-Ribosyl-L-homocysteine => L-Homocysteine + D-Ribose  (cytosol)

Genes: rocF, CT3_RS00385